Cardiolipin Biosynthesis CL(12:0/13:0/i-17:0/25:0) (SMP0189852)

Organism: Homo sapiens
Category: Metabolite Pathway / Metabolic

Description:
Cardiolipin (CL) is an important component of the inner mitochondrial membrane where it constitutes about 20% of the total lipid composition. It is essential for the optimal function of numerous enzymes that are involved in mitochondrial energy metabolism (Wikipedia). Cardiolipin biosynthesis occurs mainly in the mitochondria, but there also exists an alternative synthesis route for CDP-diacylglycerol that takes place in the endoplasmic reticulum. This second route may supplement this pathway. All membrane-localized enzymes are coloured dark green in the image. First, dihydroxyacetone phosphate (or glycerone phosphate) from glycolysis is used by the cytosolic enzyme glycerol-3-phosphate dehydrogenase [NAD(+)] to synthesize sn-glycerol 3-phosphate. Second, the mitochondrial outer membrane enzyme glycerol-3-phosphate acyltransferase esterifies an acyl-group to the sn-1 position of sn-glycerol 3-phosphate to form 1-acyl-sn-glycerol 3-phosphate (lysophosphatidic acid or LPA). Third, the enzyme 1-acyl-sn-glycerol-3-phosphate acyltransferase converts LPA into phosphatidic acid (PA or 1,2-diacyl-sn-glycerol 3-phosphate) by esterifying an acyl-group to the sn-2 position of the glycerol backbone. PA is then transferred to the inner mitochondrial membrane to continue cardiolipin synthesis. Fourth, magnesium-dependent phosphatidate cytidylyltransferase catalyzes the conversion of PA into CDP-diacylglycerol. Fifth, CDP-diacylglycerol--glycerol-3-phosphate 3-phosphatidyltransferase synthesizes phosphatidylglycerophosphate (PGP). Sixth, phosphatidylglycerophosphatase and protein-tyrosine phosphatase dephosphorylates PGP to form phosphatidylglycerol (PG). Last, cardiolipin synthase catalyzes the synthesis of cardiolipin by transferring a phosphatidyl group from a second CDP-diacylglycerol to PG. It requires a divalent metal cation cofactor.

References:
PMID 16678169, PMID 21173190, PMID 22409430, PMID 16460752, PMID 24549054, PMID 7772607, PMID 14702039, PMID 17974005